One subsystem of KBase model GCF_001305595.1, a genome-scale metabolic model of Azospirillum thiophilum: 14 reactions and 20 genes.
The model file names no subsystems; reactions are grouped by the subsystem or pathway that their identifiers have in BiGG, VMH, KEGG or MetaCyc, so a group may be only a fragment of its pathway.

1. Nicotinamide ribonucleotide phosphohydrolase, EC 3.1.3.5
   H2O + Nicotinamide ribonucleotide → Phosphate + N-Ribosylnicotinamide  (cytosol)
   Genes: AL072_RS17170 and AL072_RS19745

2. N-Ribosylnicotinamide:orthophosphate ribosyltransferase, EC 2.4.2.1
   Phosphate + N-Ribosylnicotinamide ⇌ H+ + Nicotinamide + Ribose 1-phosphate  (cytosol)
   Genes: AL072_RS21375

3. Nicotinate D-ribonucleoside:orthophosphate ribosyltransferase, EC 2.4.2.1
   Phosphate + Nicotinate D-ribonucleoside ⇌ H+ + Niacin + Ribose 1-phosphate  (cytosol)
   Genes: AL072_RS21375

4. Nicotinate D-ribonucleotide:diphosphate phosphoribosyltransferase, EC 2.4.2.11
   PPi + Nicotinate ribonucleotide ⇌ PRPP + Niacin  (cytosol)
   Genes: AL072_RS31070 and AL072_RS21330

5. Nicotinate-nucleotide:pyrophosphate phosphoribosyltransferase (carboxylating), EC 2.4.2.19
   H+ + PRPP + Quinolinate → CO2 + PPi + Nicotinate ribonucleotide  (cytosol)
   Genes: AL072_RS23880

6. Nicotinate D-ribonucleotide phosphohydrolase, EC 3.1.3.5
   H2O + Nicotinate ribonucleotide → Phosphate + Nicotinate D-ribonucleoside  (cytosol)
   Genes: AL072_RS17170 and AL072_RS19745

7. ATP:nicotinamide-nucleotide adenylyltransferase, EC 2.7.7.1, 2.7.7.18
   ATP + Nicotinate ribonucleotide ⇌ PPi + Deamido-NAD  (cytosol)
   Genes: AL072_RS07245

8. Deamido-NAD+:L-glutamine amido-ligase (AMP-forming), EC 6.3.5.1
   H2O + ATP + L-Glutamine + Deamido-NAD → NAD + PPi + AMP + L-Glutamate + 2 H+  (cytosol)
   Genes: AL072_RS07480 and AL072_RS14920

9. deamido-NAD+:ammonia ligase (AMP-forming), EC 6.3.1.5, 6.3.5.1
   ATP + NH3 + Deamido-NAD → NAD + PPi + AMP + 2 H+  (cytosol)
   Genes: AL072_RS07480 and AL072_RS14920 and AL072_RS19475

10. ATP:nicotinamide-nucleotide adenylyltransferase, EC 2.7.7.1, 2.7.7.18
   ATP + Nicotinamide ribonucleotide ⇌ NAD + PPi  (cytosol)
   Genes: AL072_RS31075

11. NADPH:NAD+ oxidoreductase (B-specific), EC 1.6.1.1, 1.6.1.2, 1.6.1.3
   NAD + NADPH ⇌ NADH + NADP  (cytosol)
   Genes: (AL072_RS20830 and AL072_RS20825 and AL072_RS13080 and AL072_RS13075) or (AL072_RS20820 and AL072_RS13070)

12. ATP:NAD+ 2'-phosphotransferase, EC 2.7.1.23
   ATP + NAD ⇌ NADP + ADP + H+  (cytosol)
   Genes: AL072_RS00920

13. L-aspartate:oxygen oxidoreductase, EC 1.4.3.16
   O2 + L-Aspartate → H2O2 + H+ + Iminoaspartate  (cytosol)
   Genes: AL072_RS23885

14. glycerone phosphate:iminosuccinate alkyltransferase (cyclizing), EC 2.5.1.72
   Glycerone-phosphate + Iminoaspartate → 2 H2O + Phosphate + Quinolinate  (cytosol)
   Genes: AL072_RS23890

Genes: AL072_RS23890, AL072_RS17170, AL072_RS19745, AL072_RS07480, AL072_RS14920, AL072_RS23880, AL072_RS07245, AL072_RS21375, AL072_RS31075, AL072_RS20830, AL072_RS20825, AL072_RS13080, AL072_RS13075, AL072_RS20820, AL072_RS13070, AL072_RS31070, AL072_RS21330, AL072_RS00920, AL072_RS23885, AL072_RS19475

Subsystem: Nicotinate and nicotinamide metabolism